Model Exported from COBRA Toolbox (arendma/COMMIT): Phenylalanine, tyrosine and tryptophan biosynthesis
Organism: Chlamydomonas reinhardtii
38 reactions and 32 genes.

1. L-Phenylalanine:2-oxoglutarate aminotransferase, mitochondria (POATm)
   L-Glutamate + Phenylpyruvate <=> 2-Oxoglutarate + L-Phenylalanine  (mitochondria)
   Genes: Cre16.g672385.t1.1 or Cre02.g097900.t1.2 or Cre09.g387726.t1.1 or Cre06.g257950.t1.2

2. tyrosine transaminase, mitochondria (TYRTAm)
   3-(4-Hydroxyphenyl)pyruvate + L-Glutamate <=> 2-Oxoglutarate + L-Tyrosine  (mitochondria)
   Genes: Cre16.g672385.t1.1 or Cre02.g097900.t1.2 or Cre09.g387726.t1.1 or Cre06.g257950.t1.2

3. phenylalanine---tRNA ligase (PHETLm)
   ATP + L-Phenylalanine + tRNA(Phe) => AMP + H+ + L-Phenylalanyl-tRNA(Phe) + Diphosphate  (mitochondria)
   Genes: Cre02.g079600.t1.2 or Cre09.g389430.t1.1 or Cre13.g603900.t1.2

4. tyrosine transaminase (TYRTA), EC 2.6.1.1, 2.6.1.5, 2.6.1.57
   3-(4-Hydroxyphenyl)pyruvate + L-Glutamate <=> 2-Oxoglutarate + L-Tyrosine  (cytosol)
   Genes: Cre16.g672385.t1.1 or Cre02.g097900.t1.2 or Cre09.g387726.t1.1

5. L-Phenylalanine:2-oxoglutarate aminotransferase (POAT)
   L-Glutamate + Phenylpyruvate <=> 2-Oxoglutarate + L-Phenylalanine  (cytosol)
   Genes: Cre16.g672385.t1.1 or Cre02.g097900.t1.2 or Cre09.g387726.t1.1 or Cre02.g147302.t1.1

6. phenylalanine---tRNA ligase (PHETL)
   ATP + L-Phenylalanine + tRNA(Phe) => AMP + H+ + L-Phenylalanyl-tRNA(Phe) + Diphosphate  (cytosol)
   Genes: Cre09.g389430.t1.1 or Cre13.g603900.t1.2

7. Phenylalanine-tRNA aminoacylhydrolase (PHETAH)
   H2O + L-Phenylalanyl-tRNA(Phe) => L-Phenylalanine + tRNA(Phe)  (cytosol)
   Genes: Cre17.g747297.t1.1 or Cre02.g076600.t1.2

8. tyrosine---tRNA ligase (TYRTL)
   ATP + tRNA(Tyr) + L-Tyrosine => AMP + H+ + Diphosphate + L-Tyrosyl-tRNA(Tyr)  (cytosol)
   Genes: Cre03.g145727.t1.1 or Cre13.g606050.t1.2

9. tyrosine-tRNA aminoacylhydrolase (TYRTAAH)
   H2O + L-Tyrosyl-tRNA(Tyr) => tRNA(Tyr) + L-Tyrosine  (cytosol)
   Genes: Cre17.g747297.t1.1 or Cre02.g076600.t1.2

10. 3-deoxy-7-phosphoheptulonate synthase (DPHS), EC 2.5.1.54
   D-Erythrose 4-phosphate + H2O + Phosphoenolpyruvate => 2-Dehydro-3-deoxy-D-arabino-heptonate 7-phosphate + Phosphate  (chloroplast)
   Genes: Cre17.g726750.t1.2

11. 3-dehydroquinate synthase (DHQS), EC 4.2.3.4
   2-Dehydro-3-deoxy-D-arabino-heptonate 7-phosphate => 3-Dehydroquinate + Phosphate  (chloroplast)
   Genes: Cre08.g368950.t1.2

12. 3-deydroquinate dehydratase (DQDH), EC 4.2.1.10
   3-Dehydroquinate <=> 3-Dehydroshikimate + H2O  (chloroplast)
   Genes: Cre08.g380201.t1.1

13. Shikimate dehydrogenase (SKDH), EC 1.1.1.25, 1.1.1.282
   3-Dehydroshikimate + H+ + Nicotinamide adenine dinucleotide phosphate - reduced <=> Nicotinamide adenine dinucleotide phosphate + Shikimate  (chloroplast)
   Genes: Cre08.g380201.t1.1

14. Shikimate kinase (SKK), EC 2.7.1.71
   ATP + Shikimate => ADP + H+ + Shikimate 5-phosphate  (chloroplast)
   Genes: Cre10.g436350.t1.1 or Cre16.g659850.t1.2

15. 3-phosphoshikimate 1-carboxyvinyltransferase (PSCIT), EC 2.5.1.19
   Phosphoenolpyruvate + Shikimate 5-phosphate <=> 5-O-(1-Carboxyvinyl)-3-phosphoshikimate + Phosphate  (chloroplast)
   Genes: Cre03.g181300.t1.2

16. Chorismate synthase (CHRS), EC 4.2.3.5
   5-O-(1-Carboxyvinyl)-3-phosphoshikimate => chorismate + Phosphate  (chloroplast)
   Genes: Cre03.g145747.t1.1

17. Chorismate mutase (CHRM), EC 5.4.99.5
   chorismate <=> Prephenate  (chloroplast)
   Genes: Cre03.g155200.t1.1

18. Prephenate:NAD+ oxidoreductase(decarboxylating) (PPOR)
   Nicotinamide adenine dinucleotide + Prephenate => 3-(4-Hydroxyphenyl)pyruvate + CO2 + Nicotinamide adenine dinucleotide - reduced  (chloroplast)

19. tyrosine transaminase, chloroplast (TYRTAh), EC 2.6.1.1, 2.6.1.5, 2.6.1.57
   3-(4-Hydroxyphenyl)pyruvate + L-Glutamate <=> 2-Oxoglutarate + L-Tyrosine  (chloroplast)
   Genes: Cre16.g672385.t1.1 or Cre02.g097900.t1.2 or Cre09.g387726.t1.1

20. L-Phenylalanine:2-oxoglutarate aminotransferase, chloroplast (POATh), EC 2.6.1.1, 2.6.1.5, 2.6.1.57
   L-Glutamate + Phenylpyruvate <=> 2-Oxoglutarate + L-Phenylalanine  (chloroplast)
   Genes: Cre16.g672385.t1.1 or Cre02.g097900.t1.2 or Cre09.g387726.t1.1 or Cre02.g147302.t1.1

21. L-arogenate:2-oxoglutarate aminotransferase (AROATh)
   L-Glutamate + Prephenate => 2-Oxoglutarate + L-Arogenate + H+  (chloroplast)
   Genes: Cre02.g147302.t1.1

22. L-arogenate:NADP+ oxidoreductase (AROORh)
   L-Arogenate + H+ + Nicotinamide adenine dinucleotide phosphate => CO2 + Nicotinamide adenine dinucleotide phosphate - reduced + L-Tyrosine  (chloroplast)
   Genes: Cre06.g278350.t1.1

23. L-arogenate hydro-lyase (decarboxylating; L-phenylalanine-forming) (AROHLh)
   L-Arogenate + 2 H+ => CO2 + H2O + L-Phenylalanine  (chloroplast)
   Genes: Cre06.g261800.t1.2

24. L-arogenate:2-oxaloacetate aminotransferase (AROAT2h)
   L-Aspartate + Prephenate => L-Arogenate + H+ + Oxaloacetate  (chloroplast)
   Genes: Cre02.g147302.t1.1

25. Anthrnailate synthase (ATNS), EC 4.1.3.27
   chorismate + L-Glutamine => Anthranilate + L-Glutamate + H+ + Pyruvate  (chloroplast)
   Genes: (Cre03.g181400.t1.1 and Cre14.g620300.t1.2) or (Cre06.g306601.t1.1 and Cre14.g620300.t1.2)

26. N-(5-Phospho-D-ribosyl)anthranilate:pyrophosphate phosphoribosyl-transferase (ANTPPT), EC 2.4.2.18
   Anthranilate + 5-Phospho-alpha-D-ribose 1-diphosphate => H+ + Diphosphate + N-(5-Phospho-D-ribosyl)anthranilate  (chloroplast)
   Genes: Cre10.g429150.t1.2

27. phosphoribosylanthranilate isomerase (PRAI), EC 5.3.1.24
   N-(5-Phospho-D-ribosyl)anthranilate <=> 1-(2-Carboxyphenylamino)-1-deoxy-D-ribulose 5-phosphate  (chloroplast)
   Genes: Cre12.g519000.t1.1

28. indole-3-glycerol-phosphate synthase (IGPS), EC 4.1.1.48
   1-(2-Carboxyphenylamino)-1-deoxy-D-ribulose 5-phosphate + H+ => C'-(3-Indolyl)-glycerol 3-phosphate + CO2 + H2O  (chloroplast)
   Genes: Cre13.g602350.t1.2

29. D-glyceraldehyde-3-phosphate lyase (G3PL), EC 4.1.2.8, 4.2.1.20
   C'-(3-Indolyl)-glycerol 3-phosphate => D-glyceraldehyde 3-phosphate + Indole  (chloroplast)
   Genes: Cre12.g528700.t1.2 and Cre03.g161400.t1.2

30. L-serine hydro-lyase (adding indole; L-tryptophan-forming), chloroplast (TRPS2h), EC 4.2.1.122, 4.2.1.20
   Indole + L-Serine => H2O + L-Tryptophan  (chloroplast)
   Genes: Cre12.g528700.t1.2 and Cre03.g161400.t1.2

31. L-serine hydrolyase (SERH), EC 4.2.1.20
   C'-(3-Indolyl)-glycerol 3-phosphate + L-Serine => D-glyceraldehyde 3-phosphate + H2O + L-Tryptophan  (chloroplast)
   Genes: Cre12.g528700.t1.2 and Cre03.g161400.t1.2

32. Anthranilate synthase, ammonia (ATNS_nh4), EC 4.1.3.27
   chorismate + Ammonium => Anthranilate + H+ + H2O + Pyruvate  (chloroplast)
   Genes: (Cre03.g181400.t1.1 and Cre14.g620300.t1.2) or (Cre06.g306601.t1.1 and Cre14.g620300.t1.2)

33. Prephenate dehydratase (PPDH)
   H+ + Prephenate => CO2 + H2O + Phenylpyruvate  (cytosol)
   Genes: Cre06.g261800.t1.2

34. L-arogenate:2-oxoglutarate aminotransferase (AROAT)
   L-Glutamate + Prephenate => 2-Oxoglutarate + L-Arogenate + H+  (cytosol)
   Genes: Cre02.g147302.t1.1

35. L-arogenate hydro-lyase (decarboxylating; L-phenylalanine-forming) (AROHL)
   L-Arogenate + 2 H+ => CO2 + H2O + L-Phenylalanine  (cytosol)
   Genes: Cre06.g261800.t1.2

36. L-arogenate:2-oxaloacetate aminotransferase (AROAT2)
   L-Aspartate + Prephenate => L-Arogenate + H+ + Oxaloacetate  (cytosol)
   Genes: Cre02.g147302.t1.1

37. tryptophan---tRNA ligase (TRPTL)
   ATP + tRNA(Trp) + L-Tryptophan => AMP + H+ + Diphosphate + L-Tryptophanyl-tRNA(Trp)  (cytosol)
   Genes: Cre12.g522350.t1.2 or Cre05.g238322.t1.1

38. tryptophan-tRNA aminoacylhydrolase (TRPTAH)
   H2O + L-Tryptophanyl-tRNA(Trp) => tRNA(Trp) + L-Tryptophan  (cytosol)
   Genes: Cre17.g747297.t1.1 or Cre02.g076600.t1.2